Histidine metabolism in Collinsella sp 4 8 47FAA
Subsystem of AGORA2 Collinsella sp 4 8 47FAA, a genome-scale metabolic model of Collinsella sp 4 8 47FAA, version 2.01. It holds 11 reactions and 12 genes.

1. ATP phosphoribosyltransferase, EC 2.4.2.17
   ATP + 5-Phospho-alpha-D-ribose 1-diphosphate => Diphosphate + 1-(5-Phosphoribosyl)-ATP  (cytosol)
   Genes: HMPREF9463_RS06050 or (unknown gene and HMPREF9463_RS06050)
   MetaNetX MNXR68424

2. phosphoribosyl-ATP pyrophosphatase, EC 3.6.1.31
   H2O + 1-(5-Phosphoribosyl)-ATP => H+ + Diphosphate + 1-(5-Phosphoribosyl)-AMP  (cytosol)
   Genes: HMPREF9463_RS06010 and HMPREF9463_RS06015
   MetaNetX MNXR4426

3. phosphoribosyl-AMP cyclohydrolase, EC 3.5.4.19
   H2O + 1-(5-Phosphoribosyl)-AMP => 1-(5-Phosphoribosyl)-5-[(5-phosphoribosylamino)methylideneamino]imidazole-4-carboxamide  (cytosol)
   Genes: HMPREF9463_RS06015 and HMPREF9463_RS06010
   MetaNetX MNXR4424

4. 1-(5-phosphoribosyl)-5-[(5-phosphoribosylamino)methylideneamino)imidazole-4-carboxamide isomerase, EC 5.3.1.16
   1-(5-Phosphoribosyl)-5-[(5-phosphoribosylamino)methylideneamino]imidazole-4-carboxamide <=> 5-[(5-phospho-1-deoxyribulos-1-ylamino)methylideneamino]-1-(5-phosphoribosyl)imidazole-4-carboxamide  (cytosol)
   Genes: HMPREF9463_RS06025
   MetaNetX MNXR4439

5. Imidazole-glycerol-3-phosphate synthase, EC 2.4.2.-
   L-glutamine + 5-[(5-phospho-1-deoxyribulos-1-ylamino)methylideneamino]-1-(5-phosphoribosyl)imidazole-4-carboxamide => 5-Amino-1-(5-Phospho-D-ribosyl)imidazole-4-carboxamide + D-erythro-1-(Imidazol-4-yl)glycerol 3-phosphate + L-glutamate + H+  (cytosol)
   Genes: HMPREF9463_RS06030 and HMPREF9463_RS06020
   MetaNetX MNXR31741

6. imidazoleglycerol-phosphate dehydratase, EC 4.2.1.19
   D-erythro-1-(Imidazol-4-yl)glycerol 3-phosphate => H2O + 3-(Imidazol-4-yl)-2-oxopropyl phosphate  (cytosol)
   Genes: HMPREF9463_RS06035
   MetaNetX MNXR3090

7. Histidinol-phosphate aminotransferase (EC 2.6.1.9)
   2-Oxoglutarate + L-Histidinol phosphate <=> L-glutamate + 3-(Imidazol-4-yl)-2-oxopropyl phosphate  (cytosol)
   Genes: HMPREF9463_RS06040 and unknown gene
   MetaNetX MNXR31722

8. histidinol-phosphatase, EC 3.1.3.15
   H2O + L-Histidinol phosphate => L-Histidinol + phosphate  (cytosol)
   Genes: HMPREF9463_RS06005
   MetaNetX MNXR2969

9. L-histidinol:NAD+ oxidoreductase
   L-Histidinol + NAD+ <=> H+ + L-Histidinal + NADH  (cytosol)
   Genes: HMPREF9463_RS06045
   MetaNetX MNXR58251

10. L-histidinal:NAD+ oxidoreductase
   H2O + L-Histidinal + NAD+ => 2 H+ + L-histidine + NADH  (cytosol)
   Genes: HMPREF9463_RS06045
   MetaNetX MNXR59227

11. Imidazole Acetaldeyde Dehydrogenase, EC 1.2.1.3
   H2O + imidazole-4-acetaldehyde + NAD+ => 2 H+ + imidazol-4-ylacetate + NADH  (cytosol)
   Genes: HMPREF9463_RS03165 or HMPREF9463_RS03080
   Rhea 31062; KEGG R04065; MetaNetX MNXR95745